Benzoate degradation in Helicobacter mustelae (strain ATCC 43772 / LMG 18044 / NCTC 12198 / 12198)
Subsystem of Path2Models BMID000000141355, a genome-scale metabolic model of Helicobacter mustelae (strain ATCC 43772 / LMG 18044 / NCTC 12198 / 12198). It holds 7 reactions and 5 genes.
The model assigns no subsystems; reactions are grouped by the KEGG pathway of their KEGG reaction, so a group may be only a fragment of its pathway. Arrows are two-way because the pipeline did not curate directions.

- CoA + acetoacetyl-CoA(4-) ⇌ 2 acetyl-CoA(4-) in the intracellular. Acetyl-CoA:acetyl-CoA C-acetyltransferase (EC 2.3.1.16, 2.3.1.9), encoded by HMU10780.
- H(+) + NADH(2-) + acetyl-CoA(4-) ⇌ CoA + acetaldehyde + NAD(+) in the intracellular. acetaldehyde:NAD+ oxidoreductase (CoA-acetylating) (EC 1.2.1.10), no gene assigned.
- 2-Hydroxymuconate semialdehyde + H2O ⇌ H(+) + formate + 2-Hydroxy-2,4-pentadienoate in the intracellular. 2-hydroxymuconate-semialdehyde formylhydrolase (EC 3.7.1.9), encoded by MetaCyc_GJBK_481_MONOMER.
- H(+) + 2-Hydroxymuconate semialdehyde ⇌ H(+) + catechol + dioxygen in the intracellular. Catechol:oxygen 2,3-oxidoreductase (decyclizing) (EC 1.13.11.2), no gene assigned.
- H2O + 4-hydroxybenzoyl-CoA(4-) ⇌ H(+) + CoA + 4-hydroxybenzoate in the intracellular. 4-Hydroxybenzoyl-CoA hydrolase (EC 3.1.2.23), encoded by MetaCyc_GJBK_1343_MONOMER.
- H2O + crotonoyl-CoA(4-) ⇌ (S)-3-hydroxybutanoyl-CoA(4-) in the intracellular. (S)-3-Hydroxybutanoyl-CoA hydro-lyase (EC 4.2.1.-, 4.2.1.116, 4.2.1.17, 4.2.1.55), no gene assigned.
- (3E)-2-oxohex-3-enedioate ⇌ (3E)-2-oxohex-3-enedioate in the intracellular. R03966 (EC 5.3.2.-, 5.3.2.6), encoded by HMU05810 or HMU10720.